Cardiolipin Biosynthesis CL(18:2(9Z,12Z)/20:5(5Z,8Z,11Z,14Z,17Z)/18:4(6Z,9Z,12Z,15Z)/20:5(5Z,8Z,11Z,14Z,17Z)) (SMP0658450)

Organism: Rattus norvegicus
Category: Metabolite Pathway / Metabolic

Description
Cardiolipin (CL) is an important component of the inner mitochondrial membrane where it constitutes about 20% of the total lipid composition. It is essential for the optimal function of numerous enzymes that are involved in mitochondrial energy metabolism (Wikipedia). Cardiolipin biosynthesis occurs mainly in the mitochondria, but there also exists an alternative synthesis route for CDP-diacylglycerol that takes place in the endoplasmic reticulum. This second route may supplement this pathway. All membrane-localized enzymes are coloured dark green in the image. First, dihydroxyacetone phosphate (or glycerone phosphate) from glycolysis is used by the cytosolic enzyme glycerol-3-phosphate dehydrogenase [NAD(+)] to synthesize sn-glycerol 3-phosphate. Second, the mitochondrial outer membrane enzyme glycerol-3-phosphate acyltransferase esterifies an acyl-group to the sn-1 position of sn-glycerol 3-phosphate to form 1-acyl-sn-glycerol 3-phosphate (lysophosphatidic acid or LPA). Third, the enzyme 1-acyl-sn-glycerol-3-phosphate acyltransferase converts LPA into phosphatidic acid (PA or 1,2-diacyl-sn-glycerol 3-phosphate) by esterifying an acyl-group to the sn-2 position of the glycerol backbone. PA is then transferred to the inner mitochondrial membrane to continue cardiolipin synthesis. Fourth, magnesium-dependent phosphatidate cytidylyltransferase catalyzes the conversion of PA into CDP-diacylglycerol. Fifth, CDP-diacylglycerol--glycerol-3-phosphate 3-phosphatidyltransferase synthesizes phosphatidylglycerophosphate (PGP). Sixth, phosphatidylglycerophosphatase and protein-tyrosine phosphatase dephosphorylates PGP to form phosphatidylglycerol (PG). Last, cardiolipin synthase catalyzes the synthesis of cardiolipin by transferring a phosphatidyl group from a second CDP-diacylglycerol to PG. It requires a divalent metal cation cofactor.

References
PMID 15057822, PMID 22673903, PMID 15489334, PMID 15632090